One subsystem of KP (mendessoares/MMinte), a genome-scale metabolic model of Klebsiella pneumoniae subsp. pneumoniae MGH 78578: 69 reactions and 64 genes.
The model file names no subsystems; reactions are grouped by the subsystem or pathway that their identifiers have in BiGG, VMH, KEGG or MetaCyc, so a group may be only a fragment of its pathway.

reaction | equation | compartment | EC | gene rule | PMID
silver transport out via proton antiport | Silver [cytosol] + H+ [extracellular space] => Silver [extracellular space] + H+ [cytosol] | several | - | KPN_04738 and KPN_04736 and KPN_04737 and KPN_04739 | -
calcium (Ca+2) transport out via proton antiport (periplasm) | Calcium [cytosol] + H+ [periplasm] => Calcium [periplasm] + H+ [cytosol] | several | - | KPN_02229 | -
calcium / sodium antiporter (1:1) | Calcium [cytosol] + Sodium [periplasm] <=> Calcium [periplasm] + Sodium [cytosol] | several | - | KPN_03606 | -
chloride transport out via proton antiport (2:1) (periplasm) | 2 Chloride [periplasm] + H+ [cytosol] => 2 Chloride [cytosol] + H+ [periplasm] | several | - | KPN_00170 or KPN_01576 | -
Copper (Cu +1) ABC transporter (periplasm) | ATP C10H12N5O13P3 [cytosol] + Cu+ [cytosol] + H2O [cytosol] => ADP C10H12N5O10P2 [cytosol] + Cu+ [periplasm] + H+ [cytosol] + Phosphate [cytosol] | several | 3.6.3.54 | KPN_00464 | -
Cuprous Oxidase (Cu+1) | 4 Cu+ + 4 H+ + O2 => 4 Copper + 2 H2O | periplasm | 1.16.3 | KPN_00131 | -
copper transport in via permease (no H+) | Copper [periplasm] => Copper [cytosol] | several | - | KPN_03453 | -
Copper (Cu+2) ABC transporter (periplasm) | ATP C10H12N5O13P3 [cytosol] + Copper [cytosol] + H2O [cytosol] => ADP C10H12N5O10P2 [cytosol] + Copper [periplasm] + H+ [cytosol] + Phosphate [cytosol] | several | 3.6.3, 3.6.3.4 | KPN_03835 | -
Cyanide sulfurtransferase (periplasmic) | Hydrogen cyanide + Thiosulfate => H+ + Sulfite + Thiocyanate | periplasm | 2.8.1.1 | KPN_01213 | -
FMNH2-dependent monooxygenase | Reduced FMN + Isethionic acid + O2 => FMN C17H19N4O9P + Glycolaldehyde + H2O + H+ + Sulfite | cytosol | 1.14.14.5 | KPN_00971 | -
FMNH2-dependent monooxygenase (methanesulfonate) | Reduced FMN + Methanesulfonate + O2 => Formaldehyde + FMN C17H19N4O9P + H2O + H+ + Sulfite | cytosol | 1.14.14.34, 1.14.14.5, 1.14.14. | KPN_00971 | -
FMNH2-dependent monooxygenase (ethanesulfonate) | Ethanesulfonate + Reduced FMN + O2 => Acetaldehyde + FMN C17H19N4O9P + H2O + H+ + Sulfite | cytosol | - | KPN_00971 | -
FMNH2-dependent monooxygenase (butanesulfonate) | Butanesulfonate + Reduced FMN + O2 => Butanal C4H8O + FMN C17H19N4O9P + H2O + H+ + Sulfite | cytosol | 1.14.14.5 | KPN_00971 | -
FMNH2-dependent monooxygenase (sulfoacetate) | Reduced FMN + O2 + Sulfoacetate => FMN C17H19N4O9P + Glyoxylate + H2O + H+ + Sulfite | cytosol | - | KPN_00971 | -
ferric 2,3-dihydroxybenzoylserine transport via ABC system (periplasm) | ATP C10H12N5O13P3 [cytosol] + Ferric 2,3-dihydroxybenzoylserine [periplasm] + H2O [cytosol] => ADP C10H12N5O10P2 [cytosol] + Ferric 2,3-dihydroxybenzoylserine [cytosol] + H+ [cytosol] + Phosphate [cytosol] | several | - | KPN_00606 and KPN_00607 and KPN_00608 and KPN_00610 | -
ferric-dicitrate transport via ABC system (periplasm) | ATP C10H12N5O13P3 [cytosol] + Fe(III)hydroxamate [periplasm] + H2O [cytosol] => ADP C10H12N5O10P2 [cytosol] + Fe(III)hydroxamate [cytosol] + H+ [cytosol] + Phosphate [cytosol] | several | - | KPN_00166 and KPN_00167 and KPN_00168 | -
ferrichrome transport via ABC system (periplasm) | ATP C10H12N5O13P3 [cytosol] + Ferrichrome [periplasm] + H2O [cytosol] => ADP C10H12N5O10P2 [cytosol] + Ferrichrome [cytosol] + H+ [cytosol] + Phosphate [cytosol] | several | 3.6.3.34 | KPN_00166 and KPN_00167 and KPN_00168 | -
Ferrichrome reductase | 2 Ferrichrome + Reduced riboflavin => 2 Fe2+ + 2 Ferrichrome minus Fe(III) + 2 H+ + Riboflavin C17H20N4O6 | cytosol | - | - | -
iron (Fe+2) transport out via proton antiport (periplasm) | Fe2+ [cytosol] + H+ [periplasm] => Fe2+ [periplasm] + H+ [cytosol] | several | - | KPN_04222 | -
iron (II) transport via ABC system (periplasm) | ATP C10H12N5O13P3 [cytosol] + Fe2+ [periplasm] + H2O [cytosol] => ADP C10H12N5O10P2 [cytosol] + Fe2+ [cytosol] + H+ [cytosol] + Phosphate [cytosol] | several | - | KPN_03779 | -
iron (II) transport in via proton symport (periplasm) | Fe2+ [periplasm] + H+ [periplasm] => Fe2+ [cytosol] + H+ [cytosol] | several | - | KPN_02743 | -
iron (+2) transport in via permease (no H+) | Fe2+ [periplasm] => Fe2+ [cytosol] | several | - | KPN_03453 | -
ferroxidase | 4 Fe2+ + 4 H+ + O2 => 4 Iron (Fe3+) + 2 H2O | periplasm | 1.16.3.1 | KPN_00131 | -
iron (III) transport via ABC system (periplasm to cytoplasm) | ATP C10H12N5O13P3 [cytosol] + Iron (Fe3+) [periplasm] + H2O [cytosol] => ADP C10H12N5O10P2 [cytosol] + Iron (Fe3+) [cytosol] + H+ [cytosol] + Phosphate [cytosol] | several | 3.6.3.30 | - | -
Fe-enterobactin transport via ABC system (periplasm) | ATP C10H12N5O13P3 [cytosol] + Fe-enterobactin [periplasm] + H2O [cytosol] => ADP C10H12N5O10P2 [cytosol] + Fe-enterobactin [cytosol] + H+ [cytosol] + Phosphate [cytosol] | several | 3.6.3.34 | KPN_00606 and KPN_00607 and KPN_00610 and KPN_00608 | -
Enterochelin Esterase (Fe containing) | Fe-enterobactin + 3 H2O => 3 2,3-dihydroxybenzoylserine + Iron (Fe3+) + 3 H+ | cytosol | - | KPN_00603 | -
Fe-enterobactin reduction (Fe(III)-unloading) | 2 Fe-enterobactin + Reduced riboflavin => 2 Enterochelin + 2 Fe2+ + 2 H+ + Riboflavin C17H20N4O6 | cytosol | - | - | -
Enterochelin Esterase | Enterochelin + 3 H2O => 3 2,3-dihydroxybenzoylserine + 3 H+ | cytosol | 3.1.1 | KPN_00603 | -
ferroxamine transport via ABC system (periplasm) | ATP C10H12N5O13P3 [cytosol] + Generic ferrioxamine-Fe-III [periplasm] + H2O [cytosol] => ADP C10H12N5O10P2 [cytosol] + Generic ferrioxamine-Fe-III [cytosol] + H+ [cytosol] + Phosphate [cytosol] | several | - | KPN_00166 and KPN_00167 and KPN_00168 | -
Mercury (Hg+2) ABC transporter (periplasm) | ATP C10H12N5O13P3 [cytosol] + H2O [cytosol] + Mercury charged 2 Hg [cytosol] => ADP C10H12N5O10P2 [cytosol] + H+ [cytosol] + Mercury charged 2 Hg [periplasm] + Phosphate [cytosol] | several | - | KPN_03835 | -
mercury (Hg+2) transport out via proton antiport (periplasm) | H+ [periplasm] + Mercury charged 2 Hg [cytosol] => H+ [cytosol] + Mercury charged 2 Hg [periplasm] | several | - | KPN_04222 | -
magnesium (Mg+2) transport in/out via proton antiport (periplasm) | 2 H+ [cytosol] + Magnesium [periplasm] <=> 2 H+ [periplasm] + Magnesium [cytosol] | several | - | - | -
magnesium (+2) transport in via diffusion | Magnesium [periplasm] => Magnesium [cytosol] | several | - | KPN_04313 | -
Magnesium (Mg+2) ABC transporter (ubtake, periplasm) | ATP C10H12N5O13P3 [cytosol] + H2O [cytosol] + Magnesium [periplasm] => ADP C10H12N5O10P2 [cytosol] + H+ [cytosol] + Magnesium [cytosol] + Phosphate [cytosol] | several | 3.6.3.2 | KPN_04654 | -
molybdate transport via ABC system (periplasm) | ATP C10H12N5O13P3 [cytosol] + H2O [cytosol] + Molybdate [periplasm] => ADP C10H12N5O10P2 [cytosol] + H+ [cytosol] + Molybdate [cytosol] + Phosphate [cytosol] | several | 3.6.3.29 | (KPN_02770 and KPN_02771 and KPN_02773 and KPN_02772) or (KPN_02770 and KPN_02771 and KPN_04008 and KPN_02772) or (KPN_00778 and KPN_00779 and KPN_00777) | -
nitrious oxide transport (diffusion) | Nitrous oxide [periplasm] <=> Nitrous oxide [cytosol] | several | - | KPN_SPONT | -
sodium proton antiporter (H:NA is 1.5) (periplasm) | 3 H+ [periplasm] + 2 Sodium [cytosol] => 3 H+ [cytosol] + 2 Sodium [periplasm] | several | - | KPN_02312 | -
sodium proton antiporter (H:NA is 2) (periplasm) | 2 H+ [periplasm] + Sodium [cytosol] => 2 H+ [cytosol] + Sodium [periplasm] | several | - | KPN_00016 | -
sodium transport out via proton antiport (cytoplasm to periplasm) | H+ [periplasm] + Sodium [cytosol] => H+ [cytosol] + Sodium [periplasm] | several | - | KPN_00874 or KPN_02229 | -
ammonia reversible transport (periplasm) | Ammonium [periplasm] <=> Ammonium [cytosol] | several | - | KPN_00414 | -
NO transport (diffusion) | Nitric oxide [periplasm] <=> Nitric oxide [cytosol] | several | - | KPN_SPONT | -
o2 transport via diffusion (periplasm) | O2 [periplasm] <=> O2 [cytosol] | several | - | KPN_SPONT | -
phosphate reversible transport via symport (periplasm) | H+ [periplasm] + Phosphate [periplasm] <=> H+ [cytosol] + Phosphate [cytosol] | several | - | KPN_03858 | -
phosphate transport via ABC system (uptake, periplasm) | ATP C10H12N5O13P3 [cytosol] + H2O [cytosol] + Phosphate [periplasm] => ADP C10H12N5O10P2 [cytosol] + H+ [cytosol] + 2 Phosphate [cytosol] | several | 3.6.3.27 | KPN_04131 and KPN_04130 and KPN_04133 and KPN_04132 | -
SO2 transport via diffusion (periplasm) | Sulfur dioxide [periplasm] <=> Sulfur dioxide [cytosol] | several | - | KPN_SPONT | -
sulfate transport via ABC system (periplasm) | ATP C10H12N5O13P3 [cytosol] + H2O [cytosol] + Sulfate [periplasm] => ADP C10H12N5O10P2 [cytosol] + H+ [cytosol] + Phosphate [cytosol] + Sulfate [cytosol] | several | 3.6.3.25 | (KPN_00778 and KPN_00779 and KPN_00777) or (KPN_02770 and KPN_02771 and KPN_04008 and KPN_02772) or (KPN_02770 and KPN_02771 and KPN_02773 and KPN_02772) | -
thiosulfate transport via ABC system (periplasm) | ATP C10H12N5O13P3 [cytosol] + H2O [cytosol] + Thiosulfate [periplasm] => ADP C10H12N5O10P2 [cytosol] + H+ [cytosol] + Phosphate [cytosol] + Thiosulfate [cytosol] | several | 3.6.3.25 | (KPN_02770 and KPN_02771 and KPN_02773 and KPN_02772) or (KPN_02770 and KPN_02771 and KPN_04008 and KPN_02772) | -
tungstate transport via ABC system (periplasm) | ATP C10H12N5O13P3 [cytosol] + H2O [cytosol] + Tungstate [periplasm] => ADP C10H12N5O10P2 [cytosol] + H+ [cytosol] + Phosphate [cytosol] + Tungstate [cytosol] | several | 3.6.3.55 | KPN_00778 and KPN_00779 and KPN_00777 | -
Cadmium (Cd+2) ABC transporter (periplasm) | ATP C10H12N5O13P3 [cytosol] + Cadmium [cytosol] + H2O [cytosol] => ADP C10H12N5O10P2 [cytosol] + Cadmium [periplasm] + H+ [cytosol] + Phosphate [cytosol] | several | 3.6.3.3, 3.6.3.46 | KPN_03835 | -
cadmium (+2) transport in via permease (no H+) | Cadmium [periplasm] => Cadmium [cytosol] | several | - | KPN_03453 | -
cadmium (Cd+2) transport out via proton antiport (periplasm) | Cadmium [cytosol] + H+ [periplasm] => Cadmium [periplasm] + H+ [cytosol] | several | - | KPN_00756 or KPN_04222 | -
Cobalt (Co+2) ABC transporter (periplasm) | ATP C10H12N5O13P3 [cytosol] + Co2+ [cytosol] + H2O [cytosol] => ADP C10H12N5O10P2 [cytosol] + Co2+ [periplasm] + H+ [cytosol] + Phosphate [cytosol] | several | - | KPN_03835 | -
cobalt transport in via permease (no H+) | Co2+ [periplasm] => Co2+ [cytosol] | several | - | KPN_03453 or KPN_04313 | -
cobalt (Co+2) transport out via proton antiport (periplasm) | Co2+ [cytosol] + H+ [periplasm] => Co2+ [periplasm] + H+ [cytosol] | several | - | KPN_04222 or KPN_00756 | -
Potassium ABC transporter (periplasm) | ATP C10H12N5O13P3 [cytosol] + H2O [cytosol] + Potassium [periplasm] => ADP C10H12N5O10P2 [cytosol] + H+ [cytosol] + Potassium [cytosol] + Phosphate [cytosol] | several | 3.6.3.10, 3.6.3.12 | KPN_00715 and KPN_00716 and KPN_00717 | -
potassium transport out via proton antiport (periplasm) | H+ [periplasm] + Potassium [cytosol] => H+ [cytosol] + Potassium [periplasm] | several | - | KPN_02229 or KPN_00044 or KPN_03736 or KPN_00874 | -
potassium transport in via proton symport (periplasm) | H+ [periplasm] + Potassium [periplasm] => H+ [cytosol] + Potassium [cytosol] | several | - | (KPN_03690 and KPN_01288) or (KPN_04343 and KPN_01288 and KPN_03690) or KPN_04152 | -
manganese (Mn+2) transport out via proton antiport (periplasm) | H+ [periplasm] + Manganese [cytosol] => H+ [cytosol] + Manganese [periplasm] | several | - | KPN_04222 or KPN_00756 | -
manganese transport in via permease (no H+) | Manganese [periplasm] => Manganese [cytosol] | several | - | KPN_03453 | -
Nickle (Ni+2) ABC transporter (periplasm) | ATP C10H12N5O13P3 [cytosol] + H2O [cytosol] + Nickel [cytosol] => ADP C10H12N5O10P2 [cytosol] + H+ [cytosol] + Nickel [periplasm] + Phosphate [cytosol] | several | 3.6.3.24 | KPN_03835 | -
nickel (+2) transport in via permease (no H+) | Nickel [periplasm] => Nickel [cytosol] | several | - | KPN_04313 | -
nickle (Ni+2) transport out via proton antiport (periplasm) | H+ [periplasm] + Nickel [cytosol] => H+ [cytosol] + Nickel [periplasm] | several | - | KPN_00756 or KPN_04222 | -
nickel transport via ABC system (uptake, periplasm) | ATP C10H12N5O13P3 [cytosol] + H2O [cytosol] + Nickel [periplasm] => ADP C10H12N5O10P2 [cytosol] + H+ [cytosol] + Nickel [cytosol] + Phosphate [cytosol] | several | 3.6.3.24 | KPN_04654 or (KPN_03851 and KPN_03853 and KPN_03850 and KPN_03852 and KPN_03854) | -
nitrite transport in via proton symport, reversible (periplasm) | H+ [periplasm] + Nitrite [periplasm] <=> H+ [cytosol] + Nitrite [cytosol] | several | - | KPN_02215 | -
nitrate transport in via nitrite antiport (periplasm) | Nitrite [cytosol] + Nitrate [periplasm] => Nitrite [periplasm] + Nitrate [cytosol] | several | - | KPN_02215 | -
Zinc (Zn+2) ABC transporter (periplasm) | ATP C10H12N5O13P3 [cytosol] + H2O [cytosol] + Zinc [cytosol] => ADP C10H12N5O10P2 [cytosol] + H+ [cytosol] + Phosphate [cytosol] + Zinc [periplasm] | several | 3.6.3.5 | KPN_03835 | -
zinc transport in via permease (no H+) | Zinc [periplasm] => Zinc [cytosol] | several | - | KPN_03453 | -
zinc (Zn+2) transport out via proton antiport (periplasm) | H+ [periplasm] + Zinc [cytosol] => H+ [cytosol] + Zinc [periplasm] | several | - | KPN_00756 or KPN_04222 | -
zinc (Zn+2) transport via ABC system (periplasm) | ATP C10H12N5O13P3 [cytosol] + H2O [cytosol] + Zinc [periplasm] => ADP C10H12N5O10P2 [cytosol] + H+ [cytosol] + Phosphate [cytosol] + Zinc [cytosol] | several | 3.6.3.5 | KPN_02374 and KPN_02373 and KPN_02372 | -

Subsystem: Inorganic Ion Transport and Metabolism